Cardiolipin Biosynthesis CL(18:1(9Z)/22:6(4Z,7Z,10Z,13Z,16Z,19Z)/14:0/22:6(4Z,7Z,10Z,13Z,16Z,19Z)) (SMP0216251, PW217944)

Organism: Homo sapiens
Category: Metabolite Pathway / Metabolic

Description:
Cardiolipin (CL) is an important component of the inner mitochondrial membrane where it constitutes about 20% of the total lipid composition. It is essential for the optimal function of numerous enzymes that are involved in mitochondrial energy metabolism (Wikipedia). Cardiolipin biosynthesis occurs mainly in the mitochondria, but there also exists an alternative synthesis route for CDP-diacylglycerol that takes place in the endoplasmic reticulum. This second route may supplement this pathway. All membrane-localized enzymes are coloured dark green in the image. First, dihydroxyacetone phosphate (or glycerone phosphate) from glycolysis is used by the cytosolic enzyme glycerol-3-phosphate dehydrogenase [NAD(+)] to synthesize sn-glycerol 3-phosphate. Second, the mitochondrial outer membrane enzyme glycerol-3-phosphate acyltransferase esterifies an acyl-group to the sn-1 position of sn-glycerol 3-phosphate to form 1-acyl-sn-glycerol 3-phosphate (lysophosphatidic acid or LPA). Third, the enzyme 1-acyl-sn-glycerol-3-phosphate acyltransferase converts LPA into phosphatidic acid (PA or 1,2-diacyl-sn-glycerol 3-phosphate) by esterifying an acyl-group to the sn-2 position of the glycerol backbone. PA is then transferred to the inner mitochondrial membrane to continue cardiolipin synthesis. Fourth, magnesium-dependent phosphatidate cytidylyltransferase catalyzes the conversion of PA into CDP-diacylglycerol. Fifth, CDP-diacylglycerol--glycerol-3-phosphate 3-phosphatidyltransferase synthesizes phosphatidylglycerophosphate (PGP). Sixth, phosphatidylglycerophosphatase and protein-tyrosine phosphatase dephosphorylates PGP to form phosphatidylglycerol (PG). Last, cardiolipin synthase catalyzes the synthesis of cardiolipin by transferring a phosphatidyl group from a second CDP-diacylglycerol to PG. It requires a divalent metal cation cofactor.

Proteins:
Glycerol-3-phosphate dehydrogenase [NAD(+)], cytoplasmic (GPD1, P21695); 1-Acyl-sn-glycerol-3-phosphate acyltransferase epsilon (AGPAT5, Q9NUQ2); Phosphatidate cytidylyltransferase 2 (CDS2, O95674); CDP-diacylglycerol--glycerol-3-phosphate 3-phosphatidyltransferase, mitochondrial (PGS1, Q32NB8); Phosphatidylglycerophosphatase and protein-tyrosine phosphatase 1 (PTPMT1, Q8WUK0); Cardiolipin synthase (CRLS1, Q9UJA2); Glycerol-3-phosphate acyltransferase

Genes in the diagram:
GPAM

Metabolites:
CDP-DG(18:1(9Z)/22:6(4Z,7Z,10Z,13Z,16Z,19Z)); Coenzyme A; Cytidine monophosphate; Cytidine triphosphate; Dihydroxyacetone phosphate; Docosahexaenoyl-CoA; Glycerol 3-phosphate; Hydrogen Ion; LysoPA(18:1(9Z)/0:0); NAD; NADH; Oleoyl-CoA; PA(18:1(9Z)/22:6(4Z,7Z,10Z,13Z,16Z,19Z)); PG(16:0/16:0); PGP(18:1(9Z)/22:6(4Z,7Z,10Z,13Z,16Z,19Z)); Phosphate; Pyrophosphate; Water

Reactions among these elements:
1. Dihydroxyacetone phosphate + NADH => Glycerol 3-phosphate + NAD; catalyst: Glycerol-3-phosphate dehydrogenase [NAD(+)], cytoplasmic (GPD1)
2. Oleoyl-CoA + Glycerol 3-phosphate => Coenzyme A + LysoPA(18:1(9Z)/0:0); catalyst: Glycerol-3-phosphate acyltransferase (GPAM), glycerol-3-phosphate acyltransferase
3. LysoPA(18:1(9Z)/0:0) + Docosahexaenoyl-CoA => PA(18:1(9Z)/22:6(4Z,7Z,10Z,13Z,16Z,19Z)) + Coenzyme A; catalyst: 1-Acyl-sn-glycerol-3-phosphate acyltransferase epsilon (AGPAT5)
4. Cytidine triphosphate + PA(18:1(9Z)/22:6(4Z,7Z,10Z,13Z,16Z,19Z)) => Pyrophosphate + CDP-DG(18:1(9Z)/22:6(4Z,7Z,10Z,13Z,16Z,19Z)); catalyst: Phosphatidate cytidylyltransferase 2 (CDS2)
5. CDP-DG(18:1(9Z)/22:6(4Z,7Z,10Z,13Z,16Z,19Z)) + Glycerol 3-phosphate => PGP(18:1(9Z)/22:6(4Z,7Z,10Z,13Z,16Z,19Z)) + Cytidine monophosphate; catalyst: CDP-diacylglycerol--glycerol-3-phosphate 3-phosphatidyltransferase, mitochondrial (PGS1)

References:
PMID 16678169, PMID 21173190, PMID 22409430, PMID 16460752, PMID 24549054, PMID 7772607, PMID 14702039, PMID 17974005